# Microbial metabolism in diverse environments - Stutzerimonas zhaodongensis (part 2 of 2)
KEGG pathway pzd01120
Organism: Stutzerimonas zhaodongensis (Prokaryotes > Bacteria > other Gammaproteobacteria > Stutzerimonas)
Genes are placed on KEGG's reference pathway by orthology. The organism may not use every step.

## Further reactions
  L-Glutamate <=> L-Glutamine. 2 L-Glutamate + NADP+ <=> L-Glutamine + 2-Oxoglutarate + NADPH + H+ (R00114, EC 1.4.1.13). Catalysed by glutamate synthase (NADPH) large chain: gltB; glutamate synthase (NADPH) small chain: KQ248_01375.
  L-Glutamate <=> 2-Oxoglutarate. L-Glutamate + NAD+ + H2O <=> 2-Oxoglutarate + Ammonia + NADH + H+ (R00243, EC 1.4.1.2). Catalysed by glutamate dehydrogenase: KQ248_13470.
  2-Oxoglutarate <=> Succinyl-CoA. 2-Oxoglutarate + CoA + NAD+ <=> Succinyl-CoA + CO2 + NADH + H+ (R08549, EC 1.2.1.105). Catalysed by 2-oxoglutarate dehydrogenase E1 component: KQ248_13795; dihydrolipoyl dehydrogenase: lpdA; 2-oxoglutarate dehydrogenase E2 component (dihydrolipoamide succinyltransferase): odhB (KQ248_13800).
  4-Aminobutanoate <=> Succinate semialdehyde. 4-Aminobutanoate + 2-Oxoglutarate <=> Succinate semialdehyde + L-Glutamate (R01648, EC 2.6.1.19). Catalysed by 5-aminovalerate/4-aminobutyrate aminotransferase: gabT.
  L-Glutamate <=> L-Glutamyl-tRNA(Glu). tRNA(Glu) + L-Glutamate + ATP <=> L-Glutamyl-tRNA(Glu) + Diphosphate + AMP (R05578, EC 6.1.1.17). Catalysed by glutamyl-tRNA synthetase: gltX (KQ248_18565).
  L-Glutamyl-tRNA(Glu) <=> (S)-4-Amino-5-oxopentanoate. L-Glutamyl-tRNA(Glu) + NADPH + H+ <=> (S)-4-Amino-5-oxopentanoate + tRNA(Glu) + NADP+ (R04109, EC 1.2.1.70). Catalysed by glutamyl-tRNA reductase: hemA (KQ248_10335).
  (S)-4-Amino-5-oxopentanoate <=> 5-Aminolevulinate. 5-Aminolevulinate <=> (S)-4-Amino-5-oxopentanoate (R02272, EC 5.4.3.8). Catalysed by glutamate-1-semialdehyde 2,1-aminomutase: hemL (KQ248_07815).
  5-Aminolevulinate <=> Porphobilinogen. 2 5-Aminolevulinate <=> Porphobilinogen + 2 H2O (R00036, EC 4.2.1.24). Catalysed by porphobilinogen synthase: hemB (KQ248_01490).
  Porphobilinogen <=> Hydroxymethylbilane. 4 Porphobilinogen + H2O <=> Hydroxymethylbilane + 4 Ammonia (R00084, EC 2.5.1.61). Catalysed by hydroxymethylbilane synthase: hemC (KQ248_01565).
  Hydroxymethylbilane <=> Uroporphyrinogen III. Hydroxymethylbilane <=> Uroporphyrinogen III + H2O (R03165, EC 4.2.1.75). Catalysed by uroporphyrinogen-III synthase: KQ248_01560.
  Uroporphyrinogen III <=> Precorrin 2. 2 S-Adenosyl-L-methionine + Uroporphyrinogen III <=> 2 S-Adenosyl-L-homocysteine + Precorrin 2 (R03194, EC 2.1.1.107). Catalysed by uroporphyrin-III C-methyltransferase / precorrin-2 dehydrogenase / sirohydrochlorin ferrochelatase: cysG (KQ248_14245); uroporphyrin-III C-methyltransferase: cobA (KQ248_13360), cobA (KQ248_22165); uroporphyrin-III C-methyltransferase: KQ248_01555.
  Precorrin 2 <=> Sirohydrochlorin. Precorrin 2 + NAD+ <=> Sirohydrochlorin + NADH + H+ (R03947, EC 1.3.1.76). Catalysed by uroporphyrin-III C-methyltransferase / precorrin-2 dehydrogenase / sirohydrochlorin ferrochelatase: cysG.
  Isocitrate <=> Glyoxylate. Isocitrate <=> Succinate + Glyoxylate (R00479, EC 4.1.3.1). Catalysed by isocitrate/methylisocitrate lyase: KQ248_14130.
  3-Phospho-D-glycerate <=> 3-Phosphonooxypyruvate. 3-Phospho-D-glycerate + NAD+ <=> 3-Phosphonooxypyruvate + NADH + H+ (R01513, EC 1.1.1.95). Catalysed by D-3-phosphoglycerate dehydrogenase / 2-oxoglutarate reductase: serA (KQ248_02170).
  Glycerone phosphate <=> Methylglyoxal. Glycerone phosphate <=> Methylglyoxal + Orthophosphate (R01016, EC 4.2.3.3). Catalysed by methylglyoxal synthase: KQ248_17360.
  D-Ribose 5-phosphate <=> 5-Phospho-alpha-D-ribose 1-diphosphate. ATP + D-Ribose 5-phosphate <=> AMP + 5-Phospho-alpha-D-ribose 1-diphosphate (R01049, EC 2.7.6.1). Catalysed by ribose-phosphate pyrophosphokinase: KQ248_10305.
  Glutaconyl-1-CoA <=> Crotonoyl-CoA. Glutaconyl-1-CoA <=> Crotonoyl-CoA + CO2 (R03028, EC 1.3.8.6, 7.2.4.5). Catalysed by carboxybiotin decarboxylase: KQ248_12930.
  L-Serine <=> O-Acetyl-L-serine. L-Serine + Acetyl-CoA <=> O-Acetyl-L-serine + CoA (R00586, EC 2.3.1.30). Catalysed by serine O-acetyltransferase: cysE (KQ248_11270).
  Hydrogen sulfide + O-Acetyl-L-serine <=> Acetate + L-Cysteine. O-Acetyl-L-serine + Hydrogen sulfide <=> L-Cysteine + Acetate (R00897, EC 2.5.1.47). Catalysed by cysteine synthase: cysK (KQ248_17565).
  L-Serine <=> 5,10-Methylenetetrahydromethanopterin. L-Serine + 5,6,7,8-Tetrahydromethanopterin <=> 5,10-Methylenetetrahydromethanopterin + Glycine + H2O (R09099, EC 2.1.2.1). Catalysed by glycine hydroxymethyltransferase: KQ248_00425.
  2-Phospho-D-glycerate <=> 3-Phospho-D-glycerate (R01518, EC 5.4.2.12). Catalysed by 2,3-bisphosphoglycerate-independent phosphoglycerate mutase: gpmI (KQ248_05940).
  6-Phospho-D-gluconate <=> 6-Phospho-2-dehydro-D-gluconate. 6-Phospho-D-gluconate + NAD+ <=> 6-Phospho-2-dehydro-D-gluconate + NADH + H+ (R02032, EC 1.1.1.43). Catalysed by phosphogluconate 2-dehydrogenase: KQ248_02990.
  6-Phospho-D-gluconate <=> 6-Phospho-2-dehydro-D-gluconate. 6-Phospho-D-gluconate + NADP+ <=> 6-Phospho-2-dehydro-D-gluconate + NADPH + H+ (R02034, EC 1.1.1.43). Catalysed by phosphogluconate 2-dehydrogenase: KQ248_02990.
  alpha-D-Glucose 6-phosphate <=> beta-D-Fructose 6-phosphate (R02740, EC 5.3.1.9). Catalysed by glucose-6-phosphate isomerase: pgi.
  Homogentisate <=> 4-Maleylacetoacetate. Homogentisate + Oxygen <=> 4-Maleylacetoacetate (R02519, EC 1.13.11.5). Catalysed by homogentisate 1,2-dioxygenase: hmgA (KQ248_14715).
  4-Maleylacetoacetate <=> 4-Fumarylacetoacetate (R03181, EC 5.2.1.2). Catalysed by maleylacetoacetate isomerase: maiA (KQ248_00055), maiA (KQ248_22340).
  4-Hydroxybenzoate <=> Phenol. 4-Hydroxybenzoate <=> Phenol + CO2 (R01238, EC 4.1.1.61). Catalysed by flavin prenyltransferase: ubiX (KQ248_08855).
  Formate <=> CO2. Formate + NAD+ <=> H+ + CO2 + NADH (R00519, EC 1.17.1.9). Catalysed by formate dehydrogenase major subunit: fdhF (KQ248_05680), fdnG (KQ248_16010), fdhF (KQ248_17120); formate dehydrogenase iron-sulfur subunit: KQ248_05675, fdxH (KQ248_16005); formate dehydrogenase subunit delta: KQ248_05685; formate dehydrogenase subunit gamma: KQ248_05670, KQ248_16000.
  4-Hydroxybenzoate <=> 4-Hydroxybenzoyl-CoA. 4-Hydroxybenzoyl-CoA + H2O <=> 4-Hydroxybenzoate + CoA (R01301, EC 3.1.2.23). Catalysed by 4-hydroxybenzoyl-CoA thioesterase: ybgC (KQ248_18945).
  Formaldehyde <=> Formate. Formaldehyde + NAD+ + H2O <=> Formate + NADH + H+ (R00604, EC 1.2.1.46). Catalysed by glutathione-independent formaldehyde dehydrogenase: KQ248_08300.
  S-(Hydroxymethyl)glutathione <=> S-Formylglutathione. S-(Hydroxymethyl)glutathione + NAD+ <=> S-Formylglutathione + NADH + H+ (R06983, EC 1.1.1.284). Catalysed by S-(hydroxymethyl)glutathione dehydrogenase / alcohol dehydrogenase: KQ248_08210, KQ248_19610.
  S-Formylglutathione <=> Formate. S-Formylglutathione + H2O <=> Formate + Glutathione (R00527, EC 3.1.2.12). Catalysed by S-formylglutathione hydrolase: fghA (KQ248_19605).
  2-Keto-D-gluconic acid <=> 6-Phospho-2-dehydro-D-gluconate. ATP + 2-Keto-D-gluconic acid <=> ADP + 6-Phospho-2-dehydro-D-gluconate (R02658, EC 2.7.1.13). Catalysed by dehydrogluconokinase: KQ248_02980.
  L-Aspartate 4-semialdehyde <=> (2S,4S)-4-Hydroxy-2,3,4,5-tetrahydrodipicolinate. L-Aspartate 4-semialdehyde + Pyruvate <=> (2S,4S)-4-Hydroxy-2,3,4,5-tetrahydrodipicolinate + H2O (R10147, EC 4.3.3.7). Catalysed by 4-hydroxy-tetrahydrodipicolinate synthase: dapA (KQ248_18860).
  Ectoine <=> 5-Hydroxyectoine. Ectoine + 2-Oxoglutarate + Oxygen <=> 5-Hydroxyectoine + Succinate + CO2 (R08050, EC 1.14.11.55). Catalysed by ectoine hydroxylase: thpD (KQ248_02800).
  3-Hydroxypimeloyl-CoA <=> 3-Oxopimeloyl-CoA. 3-Hydroxypimeloyl-CoA + NAD+ <=> 3-Oxopimeloyl-CoA + NADH + H+ (R05305, EC 1.1.1.35). Catalysed by 3-hydroxyacyl-CoA dehydrogenase / enoyl-CoA hydratase / 3-hydroxybutyryl-CoA epimerase / enoyl-CoA isomerase: fadB; 3-hydroxyacyl-CoA dehydrogenase: KQ248_05025.
  3-Oxopimeloyl-CoA <=> Glutaryl-CoA. 3-Oxopimeloyl-CoA + CoA <=> Glutaryl-CoA + Acetyl-CoA (R05586, EC 2.3.1.16). Catalysed by acetyl-CoA acyltransferase: KQ248_17820, fadA.
  Xanthine <=> Urate. Xanthine + NAD+ + H2O <=> Urate + NADH + H+ (R02103, EC 1.17.1.4). Catalysed by xanthine dehydrogenase YagR molybdenum-binding subunit: KQ248_00485; xanthine dehydrogenase YagS FAD-binding subunit: KQ248_00490; xanthine dehydrogenase small subunit: xdhA (KQ248_10705); xanthine dehydrogenase large subunit: xdhB (KQ248_10700); xanthine dehydrogenase YagT iron-sulfur-binding subunit: KQ248_00495.
  5-Hydroxyisourate <=> 5-Hydroxy-2-oxo-4-ureido-2,5-dihydro-1H-imidazole-5-carboxylate. 5-Hydroxyisourate + H2O <=> 5-Hydroxy-2-oxo-4-ureido-2,5-dihydro-1H-imidazole-5-carboxylate (R06601, EC 3.5.2.17). Catalysed by 5-hydroxyisourate hydrolase: uraH (KQ248_10650), uraH (KQ248_20325).
  (S)-Allantoin <=> Allantoate. (S)-Allantoin + H2O <=> Allantoate (R02425, EC 3.5.2.5). Catalysed by allantoinase: KQ248_08380, puuE (KQ248_10645).
  Allantoate <=> (S)-Ureidoglycolate + Urea. Allantoate + H2O <=> (S)-Ureidoglycolate + Urea (R02422, EC 3.5.3.4). Catalysed by allantoicase: alc (KQ248_10635).
  Urea <=> HCO3- + Ammonia. Urea + 2 H2O <=> HCO3- + 2 Ammonia (R13420, EC 3.5.1.5). Catalysed by urease subunit alpha: ureC (KQ248_07940); urease subunit beta: KQ248_07945; urease subunit gamma: ureA (KQ248_07955).
  Ammonia <=> L-Glutamine. ATP + L-Glutamate + Ammonia <=> ADP + Orthophosphate + L-Glutamine (R00253, EC 6.3.1.2). Catalysed by glutamine synthetase: glnA (KQ248_02575), KQ248_05160, KQ248_05170, glnT (KQ248_15080).
  Acrylic acid <=> Propenoyl-CoA. Acetyl-CoA + Acrylic acid <=> Acetate + Propenoyl-CoA (R05509, EC 2.8.3.12). Catalysed by glutaconate CoA-transferase, subunit A: KQ248_14785; glutaconate CoA-transferase, subunit B: KQ248_14790.
  3'-Phosphoadenylyl sulfate <=> Adenylyl sulfate. 3'-Phosphoadenylyl sulfate + H2O <=> Adenylyl sulfate + Orthophosphate (R00508, EC 3.1.3.7). Catalysed by 3'(2'), 5'-bisphosphate nucleotidase: cysQ (KQ248_05710).
  O-Succinyl-L-homoserine + Hydrogen sulfide <=> L-Homocysteine + Succinate (R01288, EC 2.5.1.-). Catalysed by O-succinylhomoserine sulfhydrylase: KQ248_13235.
  Hydrogen sulfide <=> Polysulfide. n Hydrogen sulfide + n Quinone <=> Polysulfide + n Hydroquinone (R10152, EC 1.8.5.4). Catalysed by sulfide:quinone oxidoreductase: KQ248_12635.
  Thiosulfate <=> Sulfite. Thiosulfate + Cyanide ion <=> Sulfite + Thiocyanate (R01931, EC 2.8.1.1). Catalysed by thiosulfate/3-mercaptopyruvate sulfurtransferase: KQ248_07615, KQ248_12850; thiosulfate sulfurtransferase: glpE (KQ248_01190); thiosulfate sulfurtransferase: KQ248_18330.
  Carbamoyl phosphate <=> Ammonia + CO2. ATP + Ammonia + HCO3- <=> ADP + Carbamoyl phosphate + H2O (R00150, EC 2.7.2.2). Catalysed by carbamate kinase: arcC (KQ248_06475).
  D-Glucose 1-phosphate <=> UDP-glucose. UTP + D-Glucose 1-phosphate <=> Diphosphate + UDP-glucose (R00289, EC 2.7.7.9). Catalysed by UTP--glucose-1-phosphate uridylyltransferase: galU (KQ248_15840).
  UDP-glucose <=> UDP-glucuronate. UDP-glucose + H2O + 2 NAD+ <=> UDP-glucuronate + 2 NADH + 2 H+ (R00286, EC 1.1.1.22). Catalysed by UDPglucose 6-dehydrogenase: KQ248_20100.
  O-Phospho-L-serine <=> L-Serine. O-Phospho-L-serine + H2O <=> L-Serine + Orthophosphate (R00582, EC 3.1.3.3). Catalysed by phosphoserine phosphatase: serB (KQ248_07590); phosphoserine / homoserine phosphotransferase: thrH (KQ248_14040).
  (R)-Lactate <=> Pyruvate. (R)-Lactate + NAD+ <=> Pyruvate + NADH + H+ (R00704, EC 1.1.1.28). Catalysed by D-lactate dehydrogenase: KQ248_18810.
  Ethanol <=> Acetaldehyde. Ethanol + NADP+ <=> Acetaldehyde + NADPH + H+ (R00746, EC 1.1.1.2). Catalysed by alcohol dehydrogenase (NADP+): KQ248_11390.
  Ethanol <=> Acetaldehyde. Ethanol + NAD+ <=> Acetaldehyde + NADH + H+ (R00754, EC 1.1.1.1). Catalysed by S-(hydroxymethyl)glutathione dehydrogenase / alcohol dehydrogenase: KQ248_08210, KQ248_19610; alcohol dehydrogenase, propanol-preferring: adhP (KQ248_05760).
  D-Fructose 1-phosphate <=> Glycerone phosphate. D-Fructose 1-phosphate <=> Glycerone phosphate + D-Glyceraldehyde (R02568, EC 4.1.2.13). Catalysed by fructose-bisphosphate aldolase, class II: fba.
  alpha-D-Glucose <=> beta-D-Glucose (R01602, EC 5.1.3.3). Catalysed by aldose 1-epimerase: KQ248_15810.
  beta-D-Glucose <=> D-Glucono-1,5-lactone. beta-D-Glucose + NAD+ <=> D-Glucono-1,5-lactone + NADH + H+ (R01520, EC 1.1.1.47). Catalysed by glucose 1-dehydrogenase: KQ248_06945.
  D-Glucono-1,5-lactone <=> D-Gluconic acid. D-Glucono-1,5-lactone + H2O <=> D-Gluconic acid (R01519, EC 3.1.1.17). Catalysed by gluconolactonase: KQ248_14485.
  beta-D-Glucose <=> D-Glucono-1,5-lactone. beta-D-Glucose + NADP+ <=> D-Glucono-1,5-lactone + NADPH + H+ (R01521, EC 1.1.1.47). Catalysed by glucose 1-dehydrogenase: KQ248_06945.
  beta-D-Glucose <=> beta-D-Glucose 6-phosphate. ATP + beta-D-Glucose <=> ADP + beta-D-Glucose 6-phosphate (R01600, EC 2.7.1.2). Catalysed by glucokinase: KQ248_17345.
  alpha-D-Glucose <=> alpha-D-Glucose 6-phosphate. ATP + alpha-D-Glucose <=> ADP + alpha-D-Glucose 6-phosphate (R01786, EC 2.7.1.2). Catalysed by glucokinase: KQ248_17345.
  D-Glucose 1-phosphate <=> alpha-D-Glucose 6-phosphate (R00959, EC 5.4.2.2). Catalysed by phosphoglucomutase: pgm (KQ248_14860); phosphomannomutase / phosphoglucomutase: algC (KQ248_01840).
  Butanoyl-CoA <=> Crotonoyl-CoA. Butanoyl-CoA + FAD <=> FADH2 + Crotonoyl-CoA (R01175, EC 1.3.8.1). Catalysed by butyryl-CoA dehydrogenase: KQ248_15010.
  Pyridoxamine <=> Pyridoxal. Pyridoxamine + H2O + Oxygen <=> Pyridoxal + Ammonia + Hydrogen peroxide (R01710, EC 1.4.3.5). Catalysed by pyridoxamine 5'-phosphate oxidase: pdxH (KQ248_19855).
  Pyridoxine <=> Pyridoxal. Pyridoxine + Oxygen <=> Pyridoxal + Hydrogen peroxide (R01711, EC 1.4.3.5). Catalysed by pyridoxamine 5'-phosphate oxidase: pdxH.
  L-Homoserine <=> O-Phospho-L-homoserine. ATP + L-Homoserine <=> ADP + O-Phospho-L-homoserine (R01771, EC 2.7.1.39). Catalysed by phosphoserine / homoserine phosphotransferase: thrH; homoserine kinase type II: KQ248_03400.
  O-Phospho-L-homoserine <=> L-Threonine. O-Phospho-L-homoserine + H2O <=> L-Threonine + Orthophosphate (R01466, EC 4.2.3.1). Catalysed by threonine synthase: thrC (KQ248_20780).
  L-Threonine <=> Glycine. L-Threonine <=> Glycine + Acetaldehyde (R00751, EC 4.1.2.48). Catalysed by threonine aldolase: ltaE (KQ248_12875), KQ248_15870.
  L-Homoserine <=> L-Aspartate 4-semialdehyde. L-Homoserine + NAD+ <=> L-Aspartate 4-semialdehyde + NADH + H+ (R01773, EC 1.1.1.3). Catalysed by homoserine dehydrogenase: KQ248_20785.
  L-Homoserine <=> L-Aspartate 4-semialdehyde. L-Homoserine + NADP+ <=> L-Aspartate 4-semialdehyde + NADPH + H+ (R01775, EC 1.1.1.3). Catalysed by homoserine dehydrogenase: KQ248_20785.
  L-Homoserine <=> O-Succinyl-L-homoserine. Succinyl-CoA + L-Homoserine <=> CoA + O-Succinyl-L-homoserine (R01777, EC 2.3.1.46). Catalysed by homoserine O-acetyltransferase/O-succinyltransferase: KQ248_06525, KQ248_15085.
  Androsta-1,4-diene-3,17-dione <=> 9alpha-Hydroxyandrosta-1,4-diene-3,17-dione. Androsta-1,4-diene-3,17-dione + 2 Reduced ferredoxin + 2 H+ + Oxygen <=> 9alpha-Hydroxyandrosta-1,4-diene-3,17-dione + 2 Oxidized ferredoxin + H2O (R09860, EC 1.14.15.30). Catalysed by 3-ketosteroid 9alpha-monooxygenase subunit B: KQ248_00520.
  (S)-Lactaldehyde <=> (S)-Lactate. (S)-Lactaldehyde + NAD+ + H2O <=> (S)-Lactate + NADH + H+ (R01446, EC 1.2.1.22). Catalysed by lactaldehyde dehydrogenase / glycolaldehyde dehydrogenase: aldA.
  epsilon-Caprolactone <=> 6-Hydroxyhexanoic acid. epsilon-Caprolactone + H2O <=> 6-Hydroxyhexanoic acid (R03751, EC 3.1.1.17). Catalysed by gluconolactonase: KQ248_14485.
  N-Succinyl-LL-2,6-diaminoheptanedioate <=> LL-2,6-Diaminoheptanedioate. N-Succinyl-LL-2,6-diaminoheptanedioate + H2O <=> Succinate + LL-2,6-Diaminoheptanedioate (R02734, EC 3.5.1.18). Catalysed by succinyl-diaminopimelate desuccinylase: dapE (KQ248_19125).
  LL-2,6-Diaminoheptanedioate <=> meso-2,6-Diaminoheptanedioate (R02735, EC 5.1.1.7). Catalysed by diaminopimelate epimerase: dapF (KQ248_01640).
  meso-2,6-Diaminoheptanedioate <=> L-Lysine. meso-2,6-Diaminoheptanedioate <=> L-Lysine + CO2 (R00451, EC 4.1.1.20). Catalysed by diaminopimelate decarboxylase: lysA (KQ248_01635).
  D-Fructose <=> D-Fructose 1-phosphate. Protein N(pi)-phospho-L-histidine + D-Fructose <=> Protein histidine + D-Fructose 1-phosphate (R03232, EC 2.7.1.202). Catalysed by fructose PTS system EIIBC or EIIC component: KQ248_09480.
  2-Carboxy-2,5-dihydro-5-oxofuran-2-acetate <=> 2-Oxo-2,3-dihydrofuran-5-acetate. 2-Carboxy-2,5-dihydro-5-oxofuran-2-acetate <=> 2-Oxo-2,3-dihydrofuran-5-acetate + CO2 (R03470, EC 4.1.1.44). Catalysed by 4-carboxymuconolactone decarboxylase: KQ248_00475, KQ248_18135.
  3-Hydroxy-3-(4-methylpent-3-en-1-yl)glutaryl-CoA <=> 7-Methyl-3-oxo-6-octenoyl-CoA. 3-Hydroxy-3-(4-methylpent-3-en-1-yl)glutaryl-CoA <=> 7-Methyl-3-oxo-6-octenoyl-CoA + Acetate (R08090, EC 4.1.3.4). Catalysed by hydroxymethylglutaryl-CoA lyase: KQ248_14915.
  7-Methyl-3-oxo-6-octenoyl-CoA <=> 5-Methylhex-4-enoyl-CoA + Acetyl-CoA. 7-Methyl-3-oxo-6-octenoyl-CoA + CoA <=> 5-Methylhex-4-enoyl-CoA + Acetyl-CoA (R08091, EC 2.3.1.16). Catalysed by acetyl-CoA acyltransferase: KQ248_17820, fadA.
  (2E)-5-Methylhexa-2,4-dienoyl-CoA <=> 3-Hydroxy-5-methylhex-4-enoyl-CoA. (2E)-5-Methylhexa-2,4-dienoyl-CoA + H2O <=> 3-Hydroxy-5-methylhex-4-enoyl-CoA (R08093, EC 4.2.1.17). Catalysed by enoyl-CoA hydratase: KQ248_22525; 3-hydroxyacyl-CoA dehydrogenase / enoyl-CoA hydratase / 3-hydroxybutyryl-CoA epimerase / enoyl-CoA isomerase: fadB.
  3-Hydroxy-5-methylhex-4-enoyl-CoA <=> 5-Methyl-3-oxo-4-hexenoyl-CoA. 3-Hydroxy-5-methylhex-4-enoyl-CoA + NAD+ <=> 5-Methyl-3-oxo-4-hexenoyl-CoA + NADH + H+ (R08094, EC 1.1.1.35). Catalysed by 3-hydroxyacyl-CoA dehydrogenase / enoyl-CoA hydratase / 3-hydroxybutyryl-CoA epimerase / enoyl-CoA isomerase: fadB.
  5-Methyl-3-oxo-4-hexenoyl-CoA <=> 3-Methylcrotonyl-CoA. 5-Methyl-3-oxo-4-hexenoyl-CoA + CoA <=> 3-Methylcrotonyl-CoA + Acetyl-CoA (R08095, EC 2.3.1.16). Catalysed by acetyl-CoA acyltransferase: KQ248_17820, fadA.
  O-Phospho-L-serine <=> 3-Phosphonooxypyruvate. O-Phospho-L-serine + 2-Oxoglutarate <=> 3-Phosphonooxypyruvate + L-Glutamate (R04173, EC 2.6.1.52). Catalysed by phosphoserine aminotransferase: serC (KQ248_17010).
  2,3,4,5-Tetrahydrodipicolinate <=> (2S,4S)-4-Hydroxy-2,3,4,5-tetrahydrodipicolinate. 2,3,4,5-Tetrahydrodipicolinate + NAD+ + H2O <=> (2S,4S)-4-Hydroxy-2,3,4,5-tetrahydrodipicolinate + NADH + H+ (R04198, EC 1.17.1.8). Catalysed by 4-hydroxy-tetrahydrodipicolinate reductase: dapB (KQ248_21565).
  2,3,4,5-Tetrahydrodipicolinate <=> (2S,4S)-4-Hydroxy-2,3,4,5-tetrahydrodipicolinate. 2,3,4,5-Tetrahydrodipicolinate + NADP+ + H2O <=> (2S,4S)-4-Hydroxy-2,3,4,5-tetrahydrodipicolinate + NADPH + H+ (R04199, EC 1.17.1.8). Catalysed by 4-hydroxy-tetrahydrodipicolinate reductase: dapB.
  Protoanemonin <=> cis-Acetylacrylate. Protoanemonin + H2O <=> cis-Acetylacrylate (R05510, EC 3.1.1.45). Catalysed by carboxymethylenebutenolidase: KQ248_03235.
  2,3,4,5-Tetrahydrodipicolinate <=> N-Succinyl-2-L-amino-6-oxoheptanedioate. Succinyl-CoA + 2,3,4,5-Tetrahydrodipicolinate + H2O <=> CoA + N-Succinyl-2-L-amino-6-oxoheptanedioate (R04365, EC 2.3.1.117). Catalysed by 2,3,4,5-tetrahydropyridine-2,6-dicarboxylate N-succinyltransferase: dapD (KQ248_19105).
  N-Succinyl-LL-2,6-diaminoheptanedioate <=> N-Succinyl-2-L-amino-6-oxoheptanedioate. N-Succinyl-LL-2,6-diaminoheptanedioate + 2-Oxoglutarate <=> N-Succinyl-2-L-amino-6-oxoheptanedioate + L-Glutamate (R04475, EC 2.6.1.17). Catalysed by N-succinyldiaminopimelate aminotransferase: dapC (KQ248_19085).
  cis-4-Carboxymethylenebut-2-en-4-olide <=> 2-Maleylacetate. cis-4-Carboxymethylenebut-2-en-4-olide + H2O <=> 2-Maleylacetate (R03893, EC 3.1.1.45). Catalysed by carboxymethylenebutenolidase: KQ248_03235.
  4-Methylmuconolactone <=> 3-Methylmuconolactone (R04510, EC 5.4.99.14). Catalysed by 4-carboxymethyl-4-methylbutenolide mutase: KQ248_08290.
  Ethanol <=> Acetaldehyde. Ethanol + 2 Ferricytochrome c <=> 2 Ferrocytochrome c + Acetaldehyde + 2 H+ (R05198, EC 1.1.2.8). Catalysed by alcohol dehydrogenase (cytochrome c): exaA (KQ248_15520), KQ248_15550.
  2-Chloroethanol <=> Chloroacetaldehyde. 2-Chloroethanol + 2 Ferricytochrome c <=> Chloroacetaldehyde + 2 Ferrocytochrome c + 2 H+ (R05285, EC 1.1.2.8). Catalysed by alcohol dehydrogenase (cytochrome c): exaA, KQ248_15550.
  Chloroacetic acid <=> Glycolate. Chloroacetic acid + H2O <=> Glycolate + Hydrochloric acid (R05287, EC 3.8.1.2, 3.8.1.3). Catalysed by 2-haloacid dehalogenase: KQ248_17130; haloacetate dehalogenase: KQ248_19420.
  trans-3-Chloro-2-propene-1-ol <=> trans-3-Chloroallyl aldehyde. trans-3-Chloro-2-propene-1-ol + NAD+ <=> trans-3-Chloroallyl aldehyde + NADH + H+ (R05233, EC 1.1.1.1). Catalysed by S-(hydroxymethyl)glutathione dehydrogenase / alcohol dehydrogenase: KQ248_08210, KQ248_19610; alcohol dehydrogenase, propanol-preferring: adhP.
  cis-3-Chloro-2-propene-1-ol <=> cis-3-Chloroallyl aldehyde. cis-3-Chloro-2-propene-1-ol + NAD+ <=> cis-3-Chloroallyl aldehyde + NADH + H+ (R05234, EC 1.1.1.1). Catalysed by S-(hydroxymethyl)glutathione dehydrogenase / alcohol dehydrogenase: KQ248_08210, KQ248_19610; alcohol dehydrogenase, propanol-preferring: adhP.
  Benzoylacetyl-CoA <=> Benzoyl-CoA. Benzoylacetyl-CoA + CoA <=> Benzoyl-CoA + Acetyl-CoA (R05506, EC 2.3.1.16). Catalysed by acetyl-CoA acyltransferase: KQ248_17820, fadA.
  cis-2-Chloro-4-carboxymethylenebut-2-en-1,4-olide <=> 2-Chloromaleylacetate. cis-2-Chloro-4-carboxymethylenebut-2-en-1,4-olide + H2O <=> 2-Chloromaleylacetate (R05511, EC 3.1.1.45). Catalysed by carboxymethylenebutenolidase: KQ248_03235.
  trans-4-Carboxymethylenebut-2-en-4-olide <=> 2-Maleylacetate. trans-4-Carboxymethylenebut-2-en-4-olide + H2O <=> 2-Maleylacetate (R06838, EC 3.1.1.45). Catalysed by carboxymethylenebutenolidase: KQ248_03235.
  Urea-1-carboxylate <=> CO2. Urea-1-carboxylate + H2O <=> 2 CO2 + 2 Ammonia (R00005, EC 3.5.1.54). Catalysed by allophanate hydrolase: atzF (KQ248_15170).
  Biuret <=> Urea-1-carboxylate. Biuret + H2O <=> Urea-1-carboxylate + Ammonia (R05563, EC 3.5.1.84). Catalysed by biuret amidohydrolase: KQ248_15125.
  2,5-Dichloro-carboxymethylenebut-2-en-4-olide <=> 2,5-Dichloro-4-oxohex-2-enedioate. 2,5-Dichloro-carboxymethylenebut-2-en-4-olide + H2O <=> 2,5-Dichloro-4-oxohex-2-enedioate (R06835, EC 3.1.1.45). Catalysed by carboxymethylenebutenolidase: KQ248_03235.
  1-Hydroxymethylnaphthalene <=> 1-Naphthaldehyde. 1-Hydroxymethylnaphthalene + NAD+ <=> 1-Naphthaldehyde + NADH + H+ (R06917, EC 1.1.1.1). Catalysed by S-(hydroxymethyl)glutathione dehydrogenase / alcohol dehydrogenase: KQ248_08210, KQ248_19610; alcohol dehydrogenase, propanol-preferring: adhP.
  (2-Naphthyl)methanol <=> 2-Naphthaldehyde. (2-Naphthyl)methanol + NAD+ <=> 2-Naphthaldehyde + NADH + H+ (R06927, EC 1.1.1.1). Catalysed by S-(hydroxymethyl)glutathione dehydrogenase / alcohol dehydrogenase: KQ248_08210, KQ248_19610; alcohol dehydrogenase, propanol-preferring: adhP.
  Trinitrotoluene <=> 4-Hydroxylamino-2,6-dinitrotoluene. Trinitrotoluene + 2 NADPH + 2 H+ <=> 4-Hydroxylamino-2,6-dinitrotoluene + 2 NADP+ + H2O (R08014, EC 1.-.-.-). Catalysed by N-ethylmaleimide reductase: KQ248_04905.
  Trinitrotoluene <=> 4-Hydroxylamino-2,6-dinitrotoluene. Trinitrotoluene + 2 NADH + 2 H+ <=> 4-Hydroxylamino-2,6-dinitrotoluene + 2 NAD+ + H2O (R08017, EC 1.-.-.-). Catalysed by N-ethylmaleimide reductase: KQ248_04905.
  Trinitrotoluene <=> 2-Hydroxylamino-4,6-dinitrotoluene. Trinitrotoluene + 2 NADH + 2 H+ <=> 2-Hydroxylamino-4,6-dinitrotoluene + 2 NAD+ + H2O (R08042, EC 1.-.-.-). Catalysed by N-ethylmaleimide reductase: KQ248_04905.
  5-Fluoromuconolactone <=> 2-Maleylacetate. 5-Fluoromuconolactone + H2O <=> 2-Maleylacetate + Hydrofluoric acid (R08120, EC 3.1.1.45). Catalysed by carboxymethylenebutenolidase: KQ248_03235.
  4-Fluoromuconolactone <=> 2-Maleylacetate. 4-Fluoromuconolactone + H2O <=> 2-Maleylacetate + Hydrofluoric acid (R08121, EC 3.1.1.45). Catalysed by carboxymethylenebutenolidase: KQ248_03235.
  L-Fucose <=> L-Fucono-1,5-lactone. L-Fucose + NAD+ <=> L-Fucono-1,5-lactone + NADH + H+ (R08926, EC 1.1.1.122). Catalysed by D-threo-aldose 1-dehydrogenase: KQ248_15165, KQ248_17155.
  2,3,5-Trichlorodienelactone <=> 2,3,5-Trichloromaleylacetate. 2,3,5-Trichlorodienelactone + H2O <=> 2,3,5-Trichloromaleylacetate (R09136, EC 3.1.1.45). Catalysed by carboxymethylenebutenolidase: KQ248_03235.
  3-Chloro-2-methyldienelactone <=> 3-Chloro-2-methylmaleylacetate. 3-Chloro-2-methyldienelactone + H2O <=> 3-Chloro-2-methylmaleylacetate (R09220, EC 3.1.1.45). Catalysed by carboxymethylenebutenolidase: KQ248_03235.
  2-Chloro-5-methyl-cis-dienelactone <=> 2-Chloro-5-methylmaleylacetate. 2-Chloro-5-methyl-cis-dienelactone + H2O <=> 2-Chloro-5-methylmaleylacetate (R09222, EC 3.1.1.45). Catalysed by carboxymethylenebutenolidase: KQ248_03235.
  Methanesulfonic acid <=> Sulfite. Methanesulfonic acid + Reduced FMN + Oxygen <=> FMN + Sulfite + H2O + Formaldehyde (R10206, EC 1.14.14.34, 1.14.14.5). Catalysed by FMN reductase: ssuE (KQ248_08165); alkanesulfonate monooxygenase: ssuD (KQ248_08175).
  3,24-Dioxocholest-4-en-26-oyl-CoA <=> 3-Oxochol-4-en-24-oyl-CoA. 3,24-Dioxocholest-4-en-26-oyl-CoA + CoA <=> 3-Oxochol-4-en-24-oyl-CoA + Propanoyl-CoA (R13467, EC 2.3.1.16). Catalysed by acetyl-CoA acyltransferase: KQ248_17820, fadA.
  3,22-Dioxochol-4-en-24-oyl-CoA <=> 3-Oxopregnene-20-carboxyl-CoA. 3,22-Dioxochol-4-en-24-oyl-CoA + CoA <=> 3-Oxopregnene-20-carboxyl-CoA + Acetyl-CoA (R13471, EC 2.3.1.16). Catalysed by acetyl-CoA acyltransferase: KQ248_17820, fadA.
  3-[(3aS,4S,5R,7aS)-5-Hydroxy-7a-methyl-1-oxooctahydro-1H-inden-4-yl]-3-oxopropanoyl-CoA <=> (3aS,4S,5R,7aS)-5-Hydroxy-7a-methyl-1-oxooctahydro-1H-indene-4-carboxyl-CoA + Acetyl-CoA. 3-[(3aS,4S,5R,7aS)-5-Hydroxy-7a-methyl-1-oxooctahydro-1H-inden-4-yl]-3-oxopropanoyl-CoA + CoA <=> (3aS,4S,5R,7aS)-5-Hydroxy-7a-methyl-1-oxooctahydro-1H-indene-4-carboxyl-CoA + Acetyl-CoA (R13479, EC 2.3.1.16). Catalysed by acetyl-CoA acyltransferase: KQ248_17820, fadA.
  9-Carboxy-6-methyl-3,7-dioxononanoyl-CoA <=> 7-Carboxy-4-methyl-5-oxoheptanoyl-CoA. 9-Carboxy-6-methyl-3,7-dioxononanoyl-CoA + CoA <=> 7-Carboxy-4-methyl-5-oxoheptanoyl-CoA + Acetyl-CoA (R13483, EC 2.3.1.16). Catalysed by acetyl-CoA acyltransferase: KQ248_17820, fadA.
  Guanidine <=> Carboxyguanidine. ATP + Guanidine + HCO3- <=> ADP + Orthophosphate + Carboxyguanidine (R13626, EC 6.3.4.26). Catalysed by urea/guanidine carboxylase: uca (KQ248_15175).

## Other genes on the map
  KQ248_15025: CoA transferase [K01796; EC 5.1.99.4]
  fdx (KQ248_11305): ISC system 2Fe-2S type ferredoxin [K04755]

## Modules complete in this genome
  Pentose phosphate pathway, non-oxidative phase, fructose-6P => ribose-5P (M00007)
  Entner-Doudoroff pathway, glucose-6P => glyceraldehyde-3P + pyruvate (M00008)
  Denitrification, nitrate => nitrogen (M00529)
  Assimilatory nitrate reduction, nitrate => ammonia (M00531)
  Dissimilatory nitrate reduction, nitrate => ammonia (M00530)
  Methylcitrate cycle (M00982)
